Glycerolipid metabolism in Gardnerella vaginalis 315-A
Subsystem of 879307.3 (emmamglass/Gardnerella_Pangenome), a genome-scale metabolic model of Gardnerella vaginalis 315-A. It holds 7 reactions and 9 genes.
The model file names no subsystems; reactions are grouped by the subsystem or pathway that their identifiers have in BiGG, VMH, KEGG or MetaCyc, so a group may be only a fragment of its pathway.
Gene identifiers with a prefix, such as gvh:HMPREF9231_0959, appear to be sequence matches in KEGG and can belong to other species.

- Glycerol-3-phosphate + H2O => Glycerol + Phosphate in the cytosol. Sn-Glycerol-3-Phosphate Phosphohydrolase (EC 3.1.3.21), encoded by gvh:HMPREF9231_0959 or goq:ACH46_11765.
- Triglyceride + H2O <=> 1,2-Diacyl-sn-glycerol + Fatty acid + H+ in the cytosol. Triacylglycerol acylhydrolase (EC 3.1.1.3), encoded by pbw:D172_005850.
- Diglucosyl-diacylglycerol + Phosphatidylglycerol <=> Glycerophosphoglycoglycerolipid + 1,2-Diacyl-sn-glycerol in the cytosol. Phosphatidylglycerol:Membrane-Derived-Oligosaccharide-D-Glucose Glycerophosphotransferase (EC 2.7.8.20), encoded by ctet:BN906_02139.
- 1,2-Diacyl-sn-glycerol + UDP-glucose <=> Glcbeta1->3acyl2Gro + UDP in the cytosol. UDPglucose:1,2-diacylglycerol 3-D-glucosyltransferase (EC 2.4.1.157, 2.4.1.336), encoded by gvg:HMPREF0421_20434.
- H2O + 1,2-Diacyl-sn-glycerol <=> Carboxylic acid + Glyceride + H+ in the cytosol. Diacylglycerol Acylhydrolase (EC 3.1.1.3, 3.1.1.79), encoded by pbw:D172_005850.
- ATP + 1,2-Diacyl-sn-glycerol <=> ADP + H+ + 1,2-diacyl-sn-glycerol 3-phosphate in the cytosol. ATP:1,2-diacylglycerol 3-phosphotransferase (EC 2.7.1.107), encoded by bdn:BBDE_0462 or apr:Apre_0330.
- CoA + 1,2-diacyl-sn-glycerol 3-phosphate + 2 H+ <=> 1-Acyl-sn-glycerol 3-phosphate + Acyl-CoA in the cytosol. Acyl-Coa:1-Acyl-Sn-Glycerol-3-Phosphate 2-O-Acyltransferase (EC 2.3.1.51), encoded by aey:CDG81_06980 or gvg:HMPREF0421_20601.